One subsystem of SRR9274711.asm1 (Gibbons-Lab/2021_microbiome_course_data), a genome-scale metabolic model of an organism or community that the file does not name: 7 reactions and 12 genes.
The model file names no subsystems; reactions are grouped by the subsystem or pathway that their identifiers have in BiGG, VMH, KEGG or MetaCyc, so a group may be only a fragment of its pathway.

1. Alanine racemase, EC 5.1.1.1
   L-Alanine <=> D-Alanine  (cytosol)
   Genes: k141_17_172 or k141_1_11

2. L-alanine transaminase, EC 2.6.1.2
   2-Oxoglutarate + L-Alanine <=> L-Glutamate + Pyruvate  (cytosol)
   Genes: k141_14_80 or k141_49_5 or k141_59_123 or k141_8_82

3. Aspartate transaminase, EC 2.6.1.1
   2-Oxoglutarate + L-Aspartate <=> L-Glutamate + Oxaloacetate  (cytosol)
   Genes: k141_14_80 or k141_49_5 or k141_57_41 or k141_59_123 or k141_59_29

4. L-asparaginase, EC 3.5.1.1, 3.5.1.38, 3.5.5.4
   L-Asparagine + H2O => L-Aspartate + Ammonium  (cytosol)
   Genes: k141_17_164 or k141_48_12

5. Asparagine synthase (glutamine-hydrolysing), EC 6.3.5.4
   L-Aspartate + ATP + L-Glutamine + H2O => AMP + L-Asparagine + L-Glutamate + H+ + Diphosphate  (cytosol)
   Genes: k141_48_12

6. L-aspartate oxidase, EC 1.4.3.16, 1.4.3.2
   L-Aspartate + H2O + O2 => Hydrogen peroxide + Ammonium + Oxaloacetate  (cytosol)
   Genes: k141_60_66

7. L-aspartase, EC 4.3.1.1
   L-Aspartate => Fumarate + Ammonium  (cytosol)
   Genes: k141_1_156

Genes: k141_17_172, k141_1_11, k141_14_80, k141_49_5, k141_59_123, k141_8_82, k141_17_164, k141_48_12, k141_60_66, k141_1_156, k141_57_41, k141_59_29

Subsystem: Alanine and Aspartate Metabolism